1234 (emmaatlls/git_repository_emma): Transport, Inner Membrane (part 1 of 2)
Organism: an organism or community that the file does not name
236 reactions and 226 genes.
The model file names no subsystems; reactions are grouped by the subsystem or pathway that their identifiers have in BiGG, VMH, KEGG or MetaCyc, so a group may be only a fragment of its pathway.

- 1,2-Diacyl-sn-glycerol (didodecanoyl, n-C12:0) [periplasm] => 1,2-Diacyl-sn-glycerol (didodecanoyl, n-C12:0) [cytosol]. 1,2 diacylglycerol transport via flipping (periplasm to cytoplasm, n-C12:0), no gene assigned.
- 1,2-Diacyl-sn-glycerol (ditetradecanoyl, n-C14:0) [periplasm] => 1,2-Diacyl-sn-glycerol (ditetradecanoyl, n-C14:0) [cytosol]. 1,2 diacylglycerol transport via flipping (periplasm to cytoplasm, n-C14:0), no gene assigned.
- 1,2-Diacyl-sn-glycerol (ditetradec-7-enoyl, n-C14:1) [periplasm] => 1,2-Diacyl-sn-glycerol (ditetradec-7-enoyl, n-C14:1) [cytosol]. 1,2 diacylglycerol transport via flipping (periplasm to cytoplasm, n-C14:1), no gene assigned.
- 1,2-Diacyl-sn-glycerol (dihexadecanoyl, n-C16:0) [periplasm] => 1,2-Diacyl-sn-glycerol (dihexadecanoyl, n-C16:0) [cytosol]. 1,2 diacylglycerol transport via flipping (periplasm to cytoplasm, n-C16:0), no gene assigned.
- 1,2-Diacyl-sn-glycerol (dihexadec-9-enoyl, n-C16:1) [periplasm] => 1,2-Diacyl-sn-glycerol (dihexadec-9-enoyl, n-C16:1) [cytosol]. 1,2 diacylglycerol transport via flipping (periplasm to cytoplasm, n-C16:1), no gene assigned.
- 1,2-Diacyl-sn-glycerol (dioctadecanoyl, n-C18:0) [periplasm] => 1,2-Diacyl-sn-glycerol (dioctadecanoyl, n-C18:0) [cytosol]. 1,2 diacylglycerol transport via flipping (periplasm to cytoplasm, n-C18:0), no gene assigned.
- 1,2-Diacyl-sn-glycerol (dioctadec-11-enoyl, n-C18:1) [periplasm] => 1,2-Diacyl-sn-glycerol (dioctadec-11-enoyl, n-C18:1) [cytosol]. 1,2 diacylglycerol transport via flipping (periplasm to cytoplasm, n-C18:1), no gene assigned.
- 2,5-diketo-D-gluconate [periplasm] + H+ [periplasm] => 2,5-diketo-D-gluconate [cytosol] + H+ [cytosol]. 2 5 diketo D gluconate transport via proton symport  reversible  periplasm, no gene assigned.
- 2-octadec-11-enoyl-sn-glycerol 3-phosphate [periplasm] => 2-octadec-11-enoyl-sn-glycerol 3-phosphate [cytosol]. 2-Acyl-sn-glycero-3-phosphatidate (n-C18:1) transporter via facilitated diffusion (periplasm), no gene assigned.
- 2-Acyl-sn-glycero-3-phosphoethanolamine (n-C12:0) [periplasm] => 2-Acyl-sn-glycero-3-phosphoethanolamine (n-C12:0) [cytosol]. 2-Acyl-sn-glycero-3-phosphoethanolamine (n-C12:0) transporter via facilitated diffusion (periplasm), no gene assigned.
- 2-Acyl-sn-glycero-3-phosphoethanolamine (n-C16:1) [periplasm] => 2-Acyl-sn-glycero-3-phosphoethanolamine (n-C16:1) [cytosol]. 2-Acyl-sn-glycero-3-phosphoethanolamine (n-C16:1) transporter via facilitated diffusion (periplasm), no gene assigned.
- 2-Acyl-sn-glycero-3-phosphoethanolamine (n-C18:0) [periplasm] => 2-Acyl-sn-glycero-3-phosphoethanolamine (n-C18:0) [cytosol]. 2-Acyl-sn-glycero-3-phosphoethanolamine (n-C18:0) transporter via facilitated diffusion (periplasm), no gene assigned.
- 2-Acyl-sn-glycero-3-phosphoethanolamine (n-C18:1) [periplasm] => 2-Acyl-sn-glycero-3-phosphoethanolamine (n-C18:1) [cytosol]. 2-Acyl-sn-glycero-3-phosphoethanolamine (n-C18:1) transporter via facilitated diffusion (periplasm), no gene assigned.
- 2-Acyl-sn-glycero-3-phosphoglycerol (n-C12:0) [periplasm] => 2-Acyl-sn-glycero-3-phosphoglycerol (n-C12:0) [cytosol]. 2-Acyl-sn-glycero-3-phosphoglycerol (n-C12:0) transporter via facilitated diffusion (periplasm), no gene assigned.
- 2-Acyl-sn-glycero-3-phosphoglycerol (n-C14:0) [periplasm] => 2-Acyl-sn-glycero-3-phosphoglycerol (n-C14:0) [cytosol]. 2-Acyl-sn-glycero-3-phosphoglycerol (n-C14:0) transporter via facilitated diffusion (periplasm), no gene assigned.
- 2-Acyl-sn-glycero-3-phosphoglycerol (n-C14:1) [periplasm] => 2-Acyl-sn-glycero-3-phosphoglycerol (n-C14:1) [cytosol]. 2-Acyl-sn-glycero-3-phosphoglycerol (n-C14:1) transporter via facilitated diffusion (periplasm), no gene assigned.
- 2-Acyl-sn-glycero-3-phosphoglycerol (n-C16:0) [periplasm] => 2-Acyl-sn-glycero-3-phosphoglycerol (n-C16:0) [cytosol]. 2-Acyl-sn-glycero-3-phosphoglycerol (n-C16:0) transporter via facilitated diffusion (periplasm), no gene assigned.
- 2-Acyl-sn-glycero-3-phosphoglycerol (n-C16:1) [periplasm] => 2-Acyl-sn-glycero-3-phosphoglycerol (n-C16:1) [cytosol]. 2-Acyl-sn-glycero-3-phosphoglycerol (n-C16:1) transporter via facilitated diffusion (periplasm), no gene assigned.
- 2-Acyl-sn-glycero-3-phosphoglycerol (n-C18:0) [periplasm] => 2-Acyl-sn-glycero-3-phosphoglycerol (n-C18:0) [cytosol]. 2-Acyl-sn-glycero-3-phosphoglycerol (n-C18:0) transporter via facilitated diffusion (periplasm), no gene assigned.
- 2-Acyl-sn-glycero-3-phosphoglycerol (n-C18:1) [periplasm] => 2-Acyl-sn-glycero-3-phosphoglycerol (n-C18:1) [cytosol]. 2-Acyl-sn-glycero-3-phosphoglycerol (n-C18:1) transporter via facilitated diffusion (periplasm), no gene assigned.
- 2-Dehydro-D-gluconate [periplasm] + H+ [periplasm] => 2-Dehydro-D-gluconate [cytosol] + H+ [cytosol]. 2 ketogluconate transporter, no gene assigned.
- 3,4-Dihydroxy-trans-cinnamate [periplasm] <=> 3,4-Dihydroxy-trans-cinnamate [cytosol]. DHCINM transport via diffusion   periplasm, no gene assigned.
- 4-Hydroxybenzoate [cytosol] + H+ [periplasm] => 4-Hydroxybenzoate [periplasm] + H+ [cytosol]. 4-hydroxybenzoate transport out via antiporter, encoded by ECPGAH_05235 and ECPGAH_05237.
- 4 Oxopentanoate [periplasm] + Sodium [periplasm] => 4 Oxopentanoate [cytosol] + Sodium [cytosol]. 4 Oxopentanoate transport via Na symport, no gene assigned.
- Acetaldehyde [periplasm] <=> Acetaldehyde [cytosol]. Acetaldehyde reversible transport (periplasm), spontaneous (no gene).
- N-Acetyl-D-glucosamine [periplasm] + Phosphoenolpyruvate [cytosol] => N-Acetyl-D-glucosamine 6-phosphate [cytosol] + Pyruvate [cytosol]. N-Acetyl-D-glucosamine transport via PEP:Pyr PTS  (periplasm), encoded by ECPGAH_00875 or ECPGAH_01742.
- Cis-Aconitate [periplasm] + Sodium [periplasm] => Cis-Aconitate [cytosol] + Sodium [cytosol]. Citrate transport via sodium symport  periplasm, encoded by ECPGAH_01583 and ECPGAH_04483.
- Cis-Aconitate [periplasm] => Cis-Aconitate [cytosol]. Cisaconitate transport periplasm, encoded by ECPGAH_01583 and ECPGAH_04483.
- Acetate [periplasm] + 2 H+ [periplasm] => Acetate [cytosol] + 2 H+ [cytosol]. Acetate transport in via proton symport, encoded by ECPGAH_05529.
- D-Alanyl-D-alanine [periplasm] + ATP [cytosol] + H2O [cytosol] => ADP [cytosol] + D-Alanyl-D-alanine [cytosol] + H+ [cytosol] + Phosphate [cytosol]. D-alanyl-D-alanine (DalaDala) transport via ABC system (periplasm), encoded by (ECPGAH_02328 and ECPGAH_02898 and ECPGAH_04342) or (ECPGAH_02328 and ECPGAH_02329 and ECPGAH_02898 and ECPGAH_04342) or (ECPGAH_01933 and ECPGAH_01980 and ECPGAH_01982 and ECPGAH_01984 and ECPGAH_05742) or (ECPGAH_01980 and ECPGAH_01981 and ECPGAH_01982 and ECPGAH_01983 and ECPGAH_01984) or (ECPGAH_01980 and ECPGAH_01981 and ECPGAH_01982 and ECPGAH_01983 and ECPGAH_04972) or (ECPGAH_01980 and ECPGAH_01981 and ECPGAH_01982 and ECPGAH_01983 and ECPGAH_05252) or (ECPGAH_01980 and ECPGAH_01982 and ECPGAH_01983 and ECPGAH_01984 and ECPGAH_05742) or (ECPGAH_02328 and ECPGAH_02329 and ECPGAH_02330 and ECPGAH_04342 and ECPGAH_04503).
- L-Alanine [periplasm] + ATP [cytosol] + H2O [cytosol] => ADP [cytosol] + L-Alanine [cytosol] + H+ [cytosol] + Phosphate [cytosol]. L-alanine transport via ABC system (periplasm), encoded by ECPGAH_02554 or (ECPGAH_01590 and ECPGAH_01843 and ECPGAH_03025 and ECPGAH_03176) or (ECPGAH_01590 and ECPGAH_03022 and ECPGAH_03024 and ECPGAH_03025 and ECPGAH_03176) or (ECPGAH_03022 and ECPGAH_03023 and ECPGAH_03024 and ECPGAH_03025 and ECPGAH_03176).
- Ampicillin [periplasm] => Ampicillin [cytosol]. Ampicilin transport  periplasm, no gene assigned.
- Agmatine [cytosol] + L-Arginine [periplasm] <=> Agmatine [periplasm] + L-Arginine [cytosol]. Arginine/agmatine antiport (periplasm), no gene assigned.
- L-Arginine [periplasm] + ATP [cytosol] + H2O [cytosol] => ADP [cytosol] + L-Arginine [cytosol] + H+ [cytosol] + Phosphate [cytosol]. L-arginine transport via ABC system (periplasm) (EC 3.6.3.21), encoded by ECPGAH_05039 or ECPGAH_05472 or ECPGAH_05475 or (ECPGAH_04918 and ECPGAH_05039) or (ECPGAH_05322 and ECPGAH_05613) or (ECPGAH_05482 and ECPGAH_05484) or (ECPGAH_05472 and ECPGAH_05482 and ECPGAH_05484) or (ECPGAH_04129 and ECPGAH_05475 and ECPGAH_05483 and ECPGAH_05484) or (ECPGAH_04242 and ECPGAH_04243 and ECPGAH_04244 and ECPGAH_04245).
- Arsenate [periplasm] + H+ [periplasm] => Arsenate [cytosol] + H+ [cytosol]. Arsenate reversible transport via symport (periplasm), encoded by ECPGAH_02837 or ECPGAH_03840.
- L-Aspartate [periplasm] + ATP [cytosol] + H2O [cytosol] => ADP [cytosol] + L-Aspartate [cytosol] + H+ [cytosol] + Phosphate [cytosol]. L-aspartate transport via ABC system (periplasm) (EC 3.6.3.21), encoded by ECPGAH_04917 or (ECPGAH_04915 and ECPGAH_04917) or (ECPGAH_04916 and ECPGAH_04917) or (ECPGAH_04242 and ECPGAH_04243 and ECPGAH_04244 and ECPGAH_04245).
- L-Aspartate [periplasm] <=> L-Aspartate [cytosol]. L-aspartate uptake via facillitated diffusion, no gene assigned.
- ATP [cytosol] + H2O [cytosol] + Bicarbonate [periplasm] => ADP [cytosol] + H+ [cytosol] + Bicarbonate [cytosol] + Phosphate [cytosol]. Bicarbonate transport via ABC system (periplasm), encoded by ECPGAH_02428.
- ATP [cytosol] + Butanesulfonate [periplasm] + H2O [cytosol] => ADP [cytosol] + Butanesulfonate [cytosol] + H+ [cytosol] + Phosphate [cytosol]. Butanesulfonate transport via ABC system (periplasm), encoded by ECPGAH_04522 or (ECPGAH_02905 and ECPGAH_05416) or (ECPGAH_02905 and ECPGAH_05522) or (ECPGAH_02905 and ECPGAH_05523) or (ECPGAH_04522 and ECPGAH_04523) or (ECPGAH_04522 and ECPGAH_04524) or (ECPGAH_04523 and ECPGAH_05344) or (ECPGAH_05417 and ECPGAH_05418) or (ECPGAH_02905 and ECPGAH_05276 and ECPGAH_05418) or (ECPGAH_02905 and ECPGAH_05416 and ECPGAH_05522) or (ECPGAH_02905 and ECPGAH_05416 and ECPGAH_05523) or (ECPGAH_04522 and ECPGAH_04523 and ECPGAH_04524) or (ECPGAH_04522 and ECPGAH_04523 and ECPGAH_05344) or (ECPGAH_04523 and ECPGAH_04524 and ECPGAH_05342).
- Benzoate [periplasm] + H+ [periplasm] => Benzoate [cytosol] + H+ [cytosol]. Benzoate transport in via proton symport (periplasm), encoded by ECPGAH_05709.
- Benzoate [periplasm] + 2 H+ [periplasm] => Benzoate [cytosol] + 2 H+ [cytosol]. Benzoate transport in via proton symport  2H, encoded by ECPGAH_05529.
- Cadmium [cytosol] + H+ [periplasm] + Potassium [periplasm] => Cadmium [periplasm] + H+ [cytosol] + Potassium [cytosol]. Cadmium (Cd+2) transport out via proton antiport (periplasm), encoded by ECPGAH_03691 or (ECPGAH_04987 and ECPGAH_05550).
- ATP [cytosol] + Cys Gly [periplasm] + H2O [cytosol] => ADP [cytosol] + Cys Gly [cytosol] + H+ [cytosol] + Phosphate [cytosol]. L-Cysteinylglycine (Cys-Gly) transport via ABC system (periplasm), encoded by (ECPGAH_01933 and ECPGAH_01980 and ECPGAH_01982 and ECPGAH_01984 and ECPGAH_05742) or (ECPGAH_01980 and ECPGAH_01981 and ECPGAH_01982 and ECPGAH_01983 and ECPGAH_01984) or (ECPGAH_01980 and ECPGAH_01981 and ECPGAH_01982 and ECPGAH_01983 and ECPGAH_04972) or (ECPGAH_01980 and ECPGAH_01981 and ECPGAH_01982 and ECPGAH_01983 and ECPGAH_05252) or (ECPGAH_01980 and ECPGAH_01982 and ECPGAH_01983 and ECPGAH_01984 and ECPGAH_05742).
- N,N'-diacetylchitobiose [periplasm] + Phosphoenolpyruvate [cytosol] => Diacetylchitobiose-6-phosphate [cytosol] + Pyruvate [cytosol]. Chitobiose transport via PEP:Pyr PTS (periplasm), encoded by ECPGAH_00875.
- Citrate [periplasm] + Sodium [periplasm] => Citrate [cytosol] + Sodium [cytosol]. Citrate transport via sodium symport  periplasm, encoded by ECPGAH_01583 and ECPGAH_04483.
- Citrate [periplasm] => Citrate [cytosol]. Citrate transport periplasm, encoded by ECPGAH_01583 and ECPGAH_04483.
- Chloramphenicol [periplasm] => Chloramphenicol [cytosol]. Chloramphenicol transport via diffusion  periplasm to cytosol, no gene assigned.
- CO2 [periplasm] <=> CO2 [cytosol]. CO2 transporter via diffusion (periplasm), spontaneous (no gene).
- Co2+ [cytosol] + H+ [periplasm] + Potassium [periplasm] => Co2+ [periplasm] + H+ [cytosol] + Potassium [cytosol]. Cobalt transport out via proton antiporter (periplasm), encoded by ECPGAH_03691 or (ECPGAH_04987 and ECPGAH_05550).
- Coniferol [periplasm] <=> Coniferol [cytosol]. Conyferyl alcohol transport via diffusion   periplasm, no gene assigned.
- ATP [cytosol] + L-Carnitine [periplasm] + H2O [cytosol] => ADP [cytosol] + L-Carnitine [cytosol] + H+ [cytosol] + Phosphate [cytosol]. L-carnitine transport via ABC system (periplasm), encoded by ECPGAH_04550 or (ECPGAH_03184 and ECPGAH_03185) or (ECPGAH_04550 and ECPGAH_04551).
- L-Carnitine [periplasm] + H+ [periplasm] => L-Carnitine [cytosol] + H+ [cytosol]. L-carnitine outward transport (H+ antiport), encoded by ECPGAH_01801.
- Creatinine [periplasm] + H+ [periplasm] => Creatinine [cytosol] + H+ [cytosol]. Cretinine transport via proton symport  reversible  periplasm, no gene assigned.
- ATP [cytosol] + Crotonobetaine [periplasm] + H2O [cytosol] => ADP [cytosol] + Crotonobetaine [cytosol] + H+ [cytosol] + Phosphate [cytosol]. Crotonobetaine transport via ABC system (periplasm), encoded by ECPGAH_04550 or (ECPGAH_04550 and ECPGAH_04551).
- Crotonobetaine [periplasm] + H+ [periplasm] <=> Crotonobetaine [cytosol] + H+ [cytosol]. Cronobetaine outward transport (H+ antiport), encoded by ECPGAH_01801.
- Hydrogen cyanide [periplasm] + H+ [periplasm] => Hydrogen cyanide [cytosol] + H+ [cytosol]. Cyanate transport via proton symport  periplasm, no gene assigned.
- Cytidine [periplasm] + H+ [periplasm] => Cytidine [cytosol] + H+ [cytosol]. Cytidine transport in via proton symport (periplasm), no gene assigned.
- Carbon monoxide [periplasm] <=> Carbon monoxide [cytosol]. Co transport via diffusion (periplasm to cytosol), spontaneous (no gene).
- D-Alanine [periplasm] + ATP [cytosol] + H2O [cytosol] => ADP [cytosol] + D-Alanine [cytosol] + H+ [cytosol] + Phosphate [cytosol]. D-alanine transport via ABC peptide transporter, encoded by ECPGAH_03022 and ECPGAH_03024 and ECPGAH_03025 and ECPGAH_03027.
- 1-deoxy-D-xylulose [periplasm] + H+ [periplasm] => 1-deoxy-D-xylulose [cytosol] + H+ [cytosol]. 1-deoxy-d-xyluose transport, no gene assigned.
- ATP [cytosol] + Ethanesulfonate [periplasm] + H2O [cytosol] => ADP [cytosol] + Ethanesulfonate [cytosol] + H+ [cytosol] + Phosphate [cytosol]. Ethanesulfonate transport via ABC system (periplasm), encoded by ECPGAH_04522 or (ECPGAH_04522 and ECPGAH_04523) or (ECPGAH_04522 and ECPGAH_04524) or (ECPGAH_04523 and ECPGAH_05344) or (ECPGAH_05417 and ECPGAH_05418) or (ECPGAH_02905 and ECPGAH_05276 and ECPGAH_05418) or (ECPGAH_04522 and ECPGAH_04523 and ECPGAH_04524) or (ECPGAH_04522 and ECPGAH_04523 and ECPGAH_05344) or (ECPGAH_04523 and ECPGAH_04524 and ECPGAH_05342).
- Ethanol [periplasm] <=> Ethanol [cytosol]. Ethanol reversible transport via diffusion (periplasm), spontaneous (no gene).
- ATP [cytosol] + CoA [cytosol] + H+ [periplasm] + Isobutyrate [periplasm] => AMP [cytosol] + H+ [cytosol] + Isobutyryl-CoA [cytosol] + Diphosphate [cytosol]. Fatty-acid--CoA ligase (isobutanoate transport via vectoral Co-A coupling), encoded by ECPGAH_02382.
- ATP [cytosol] + Butyrate (n-C4:0) [periplasm] + CoA [cytosol] + H+ [periplasm] => AMP [cytosol] + Butanoyl-CoA [cytosol] + H+ [cytosol] + Diphosphate [cytosol]. Fatty-acid--CoA ligase (butanoate transport via vectoral Co-A coupling), encoded by ECPGAH_02382.
- 3-Methylbutanoic acid [periplasm] + ATP [cytosol] + CoA [cytosol] + H+ [periplasm] => AMP [cytosol] + H+ [cytosol] + Isovaleryl-CoA [cytosol] + Diphosphate [cytosol]. Fatty-acid--CoA ligase (isovalerate transport via vectoral Co-A coupling), encoded by ECPGAH_02382.
- ATP [cytosol] + CoA [cytosol] + H+ [periplasm] + Pentanoate [periplasm] => AMP [cytosol] + H+ [cytosol] + Diphosphate [cytosol] + Pentanoyl-CoA [cytosol]. Fatty-acid--CoA ligase (pentanoate / valerate transport via vectoral Co-A coupling), encoded by ECPGAH_00909 or ECPGAH_02382.
- Formaldehyde [periplasm] <=> Formaldehyde [cytosol]. Formaldehyde transport via diffusion (periplasm), spontaneous (no gene).
- Iron (Fe3+) [periplasm] + GTP [cytosol] + H2O [cytosol] => Iron (Fe3+) [cytosol] + GDP [cytosol] + H+ [cytosol] + Phosphate [cytosol]. Iron (III) transport via ABC system (GTP) (periplasm), encoded by ECPGAH_03158.
- ATP [cytosol] + Enterochelin [cytosol] + H2O [cytosol] => ADP [cytosol] + Enterochelin [periplasm] + H+ [cytosol] + Phosphate [cytosol]. Enterochelin transport2 via ABC system periplasm, encoded by ECPGAH_02369 or ECPGAH_02924.
- Enterochelin [cytosol] + H+ [periplasm] => Enterochelin [periplasm] + H+ [cytosol]. Enterochelin transport (secretion), encoded by ECPGAH_02111.
- Formamide [cytosol] <=> Formamide [periplasm]. Formamide transport, no gene assigned.
- D-Fructose [periplasm] + Phosphoenolpyruvate [cytosol] => D-Fructose 6-phosphate [cytosol] + Pyruvate [cytosol]. Fructose transport via PEP:Pyr PTS (f6p generating) (periplasm), encoded by ECPGAH_00875 or ECPGAH_01742.
- D-Fructose [periplasm] + Phosphoenolpyruvate [cytosol] => D-Fructose 1-phosphate [cytosol] + Pyruvate [cytosol]. D-fructose transport via PEP:Pyr PTS (periplasm), encoded by ECPGAH_00875 or ECPGAH_01742 or (ECPGAH_00875 and ECPGAH_01742).
- Fumarate [periplasm] + 2 H+ [periplasm] => Fumarate [cytosol] + 2 H+ [cytosol]. Fumarate transport via proton symport (2 H) (periplasm), encoded by ECPGAH_05529.
- Fumarate [periplasm] + Succinate [cytosol] <=> Fumarate [cytosol] + Succinate [periplasm]. Succinate:fumarate antiporter (periplasm), no gene assigned.
- Succinate [periplasm] <=> Succinate [cytosol]. Succinate transport via diffusion in (periplasm), no gene assigned.
- 2 H+ [periplasm] + Succinate [periplasm] => 2 H+ [cytosol] + Succinate [cytosol]. Succinate transport via proton symport (2 H) (periplasm), encoded by ECPGAH_05529.
- ATP [cytosol] + Sn-Glycero-3-phosphocholine [periplasm] + H2O [cytosol] => ADP [cytosol] + Sn-Glycero-3-phosphocholine [cytosol] + H+ [cytosol] + Phosphate [cytosol]. Sn-glycerol-3-phosphocholine transport via ABC system (periplasm), encoded by (ECPGAH_00747 and ECPGAH_01284 and ECPGAH_01285 and ECPGAH_01286) or (ECPGAH_00747 and ECPGAH_01285 and ECPGAH_01286 and ECPGAH_01648).
- ATP [cytosol] + Sn-Glycero-3-phosphoethanolamine [periplasm] + H2O [cytosol] => ADP [cytosol] + Sn-Glycero-3-phosphoethanolamine [cytosol] + H+ [cytosol] + Phosphate [cytosol]. Sn-glycerol-3-phosphoethanolamine transport via ABC system (periplasm), encoded by (ECPGAH_00747 and ECPGAH_01284 and ECPGAH_01285 and ECPGAH_01286) or (ECPGAH_00747 and ECPGAH_01285 and ECPGAH_01286 and ECPGAH_01648).
- ATP [cytosol] + Glycerophosphoglycerol [periplasm] + H2O [cytosol] => ADP [cytosol] + Glycerophosphoglycerol [cytosol] + H+ [cytosol] + Phosphate [cytosol]. Sn-glycerol-3-phosphoglycerol transport via ABC system (periplasm), encoded by (ECPGAH_00747 and ECPGAH_01284 and ECPGAH_01285 and ECPGAH_01286) or (ECPGAH_00747 and ECPGAH_01285 and ECPGAH_01286 and ECPGAH_01648).
- ATP [cytosol] + Sn-Glycero-3-phospho-1-inositol [periplasm] + H2O [cytosol] => ADP [cytosol] + Sn-Glycero-3-phospho-1-inositol [cytosol] + H+ [cytosol] + Phosphate [cytosol]. Sn-glycerol-3-phosphoethanolamine transport via ABC system (periplasm), encoded by (ECPGAH_00747 and ECPGAH_01284 and ECPGAH_01285 and ECPGAH_01286) or (ECPGAH_00747 and ECPGAH_01285 and ECPGAH_01286 and ECPGAH_01648).
- ATP [cytosol] + Glycerophosphoserine [periplasm] + H2O [cytosol] => ADP [cytosol] + Glycerophosphoserine [cytosol] + H+ [cytosol] + Phosphate [cytosol]. Sn-glycerol-3-phosphoserine transport via ABC system (periplasm), encoded by (ECPGAH_00747 and ECPGAH_01284 and ECPGAH_01285 and ECPGAH_01286) or (ECPGAH_00747 and ECPGAH_01285 and ECPGAH_01286 and ECPGAH_01648).
- L-Galactonate [periplasm] + H+ [periplasm] => L-Galactonate [cytosol] + H+ [cytosol]. L-galactonate transport via proton symport (periplasm), no gene assigned.
- D-Galacturonate [periplasm] + H+ [periplasm] => D-Galacturonate [cytosol] + H+ [cytosol]. D-galacturonate transport via proton symport, reversible (periplasm), encoded by ECPGAH_03497 and ECPGAH_03498 and ECPGAH_03499.
- ATP [cytosol] + D-Galactose [periplasm] + H2O [cytosol] => ADP [cytosol] + D-Galactose [cytosol] + H+ [cytosol] + Phosphate [cytosol]. D-galactose transport via ABC system (periplasm) (EC 3.6.3.17), encoded by ECPGAH_05700 or (ECPGAH_03539 and ECPGAH_03540) or (ECPGAH_05700 and ECPGAH_05701) or (ECPGAH_01423 and ECPGAH_05700 and ECPGAH_05701) or (ECPGAH_03538 and ECPGAH_03539 and ECPGAH_03541) or (ECPGAH_03538 and ECPGAH_03539 and ECPGAH_03540 and ECPGAH_03541).
- D-Galactose [periplasm] + H+ [periplasm] => D-Galactose [cytosol] + H+ [cytosol]. D-galactose transport in via proton symport (periplasm), encoded by ECPGAH_03764.
- Gallic acid [periplasm] + H+ [periplasm] => Gallic acid [cytosol] + H+ [cytosol]. GAproton symport transport, no gene assigned.
- D-Glucuronate [periplasm] + H+ [periplasm] => D-Glucuronate [cytosol] + H+ [cytosol]. D-glucuronate transport via proton symport, reversible (periplasm), encoded by ECPGAH_03497 and ECPGAH_03498 and ECPGAH_03499.
- ATP [cytosol] + D-Glucose [periplasm] + H2O [cytosol] => ADP [cytosol] + D-Glucose [cytosol] + H+ [cytosol] + Phosphate [cytosol]. D-glucose transport via ABC system (periplasm) (EC 3.6.3.17), encoded by ECPGAH_05700 or (ECPGAH_05700 and ECPGAH_05701) or (ECPGAH_01423 and ECPGAH_05700 and ECPGAH_05701) or (ECPGAH_02517 and ECPGAH_02518 and ECPGAH_02519 and ECPGAH_05464).
- D-Glucose [periplasm] + Phosphoenolpyruvate [cytosol] => D-Glucose 6-phosphate [cytosol] + Pyruvate [cytosol]. D-glucose transport via PEP:Pyr PTS (periplasm), encoded by ECPGAH_00875 or ECPGAH_01742.
- D-Glucose [periplasm] + H+ [periplasm] => D-Glucose [cytosol] + H+ [cytosol]. D-glucose transport in via proton symport (periplasm), encoded by ECPGAH_03764.
- ATP [cytosol] + L-Glutamine [periplasm] + H2O [cytosol] => ADP [cytosol] + L-Glutamine [cytosol] + H+ [cytosol] + Phosphate [cytosol]. L-glutamine transport via ABC system (periplasm) (EC 3.6.3.21), encoded by (ECPGAH_05322 and ECPGAH_05613) or (ECPGAH_02052 and ECPGAH_05321 and ECPGAH_05613) or (ECPGAH_04918 and ECPGAH_05321 and ECPGAH_05613) or (ECPGAH_05557 and ECPGAH_05611 and ECPGAH_05613).
- ATP [cytosol] + L-Glutamate [periplasm] + H2O [cytosol] => ADP [cytosol] + L-Glutamate [cytosol] + H+ [cytosol] + Phosphate [cytosol]. L-glutamate transport via ABC system (periplasm) (EC 3.6.3.21), encoded by ECPGAH_04917 or (ECPGAH_04915 and ECPGAH_04917) or (ECPGAH_04916 and ECPGAH_04917) or (ECPGAH_04242 and ECPGAH_04243 and ECPGAH_04244 and ECPGAH_04245).
- L-Glutamate [periplasm] + H+ [periplasm] => L-Glutamate [cytosol] + H+ [cytosol]. L-glutamate transport via proton symport, reversible (periplasm), encoded by ECPGAH_02696 and ECPGAH_02697.
- L-Glutamate [periplasm] + Sodium [periplasm] => L-Glutamate [cytosol] + Sodium [cytosol]. Na+/glutamate symport (periplasm), encoded by ECPGAH_02696 and ECPGAH_02697.
- ATP [cytosol] + Glycerol 2-phosphate [periplasm] + H2O [cytosol] => ADP [cytosol] + Glycerol 2-phosphate [cytosol] + H+ [cytosol] + Phosphate [cytosol]. Sn-Glycerol 2-phosphate transport via ABC system (periplasm), encoded by ECPGAH_00747 and ECPGAH_01284 and ECPGAH_01285 and ECPGAH_01286.
- ATP [cytosol] + Glycerol 3-phosphate [periplasm] + H2O [cytosol] => ADP [cytosol] + Glycerol 3-phosphate [cytosol] + H+ [cytosol] + Phosphate [cytosol]. Sn-Glycerol 3-phosphate transport via ABC system (periplasm) (EC 3.6.3.20), encoded by (ECPGAH_00747 and ECPGAH_01284 and ECPGAH_01285 and ECPGAH_01286) or (ECPGAH_00747 and ECPGAH_01285 and ECPGAH_01286 and ECPGAH_01648).
- Glycerol [cytosol] <=> Glycerol [periplasm]. Glycerol transport via channel (periplasm), spontaneous (no gene).
- H2O [periplasm] <=> H2O [cytosol]. H2O transport via diffusion (periplasm), encoded by ECPGAH_03657 (can also be spontaneous).
- Hydrogen [periplasm] <=> Hydrogen [cytosol]. Hydrogen transport diffusion (periplasm), spontaneous (no gene).
- Mercury charged 2 [periplasm] => Mercury charged 2 [cytosol]. Mercury  Hg2  transport via diffusion  periplasm to cytoplasm, no gene assigned.
- ATP [cytosol] + H2O [cytosol] + L-Histidine [periplasm] => ADP [cytosol] + H+ [cytosol] + L-Histidine [cytosol] + Phosphate [cytosol]. L-histidine transport via ABC system (periplasm) (EC 3.6.3.21), encoded by ECPGAH_02554 or (ECPGAH_05475 and ECPGAH_05485) or (ECPGAH_05481 and ECPGAH_05482 and ECPGAH_05484) or (ECPGAH_05482 and ECPGAH_05484 and ECPGAH_05485) or (ECPGAH_04242 and ECPGAH_04243 and ECPGAH_04244 and ECPGAH_04245).
- H+ [periplasm] + L-Histidine [periplasm] => H+ [cytosol] + L-Histidine [cytosol]. L-histidine reversible transport via proton symport (periplasm), encoded by ECPGAH_01996.
- ATP [cytosol] + H2O [cytosol] + Potassium [periplasm] => ADP [cytosol] + H+ [periplasm] + Potassium [cytosol] + Phosphate [cytosol]. H+/K+ gastric/non-gastric P-ATPase and ABC ATPase (periplasm) (EC 3.6.3.10, 3.6.3.12), encoded by ECPGAH_00985 and ECPGAH_00986 and ECPGAH_00988.
- H+ [periplasm] + L-Homoserine [cytosol] => H+ [cytosol] + L-Homoserine [periplasm]. L-homoserineserine efflux via proton symport, encoded by ECPGAH_04282.
- Isocitrate [periplasm] + Sodium [periplasm] => Isocitrate [cytosol] + Sodium [cytosol]. Citrate transport via sodium symport  periplasm, encoded by ECPGAH_01583 and ECPGAH_04483.
- Isocitrate [periplasm] => Isocitrate [cytosol]. Isocitrate transport periplasm, encoded by ECPGAH_01583 and ECPGAH_04483.
- ATP [cytosol] + H2O [cytosol] + L-Isoleucine [periplasm] => ADP [cytosol] + H+ [cytosol] + L-Isoleucine [cytosol] + Phosphate [cytosol]. L-isoleucine transport via ABC system (periplasm), encoded by (ECPGAH_01590 and ECPGAH_01843 and ECPGAH_03025 and ECPGAH_03176) or (ECPGAH_03022 and ECPGAH_03024 and ECPGAH_03025 and ECPGAH_03027) or (ECPGAH_04242 and ECPGAH_04243 and ECPGAH_04244 and ECPGAH_04245) or (ECPGAH_01590 and ECPGAH_03022 and ECPGAH_03024 and ECPGAH_03025 and ECPGAH_03176) or (ECPGAH_01842 and ECPGAH_01843 and ECPGAH_01844 and ECPGAH_01845 and ECPGAH_04720) or (ECPGAH_03022 and ECPGAH_03023 and ECPGAH_03024 and ECPGAH_03025 and ECPGAH_03176).
- H+ [periplasm] + Indole [periplasm] => H+ [cytosol] + Indole [cytosol]. Indole transport via proton symport, irreversible (periplasm), encoded by ECPGAH_01889 or (ECPGAH_00439 and ECPGAH_01889) or (ECPGAH_01888 and ECPGAH_02347) or (ECPGAH_01888 and ECPGAH_04903) or (ECPGAH_02347 and ECPGAH_02399) or (ECPGAH_01888 and ECPGAH_02347 and ECPGAH_02399).
- ATP [cytosol] + H2O [cytosol] + Isethionic acid [periplasm] => ADP [cytosol] + H+ [cytosol] + Isethionic acid [cytosol] + Phosphate [cytosol]. Isethionate transport via ABC system (periplasm), encoded by ECPGAH_04522 or (ECPGAH_02905 and ECPGAH_05416) or (ECPGAH_02905 and ECPGAH_05522) or (ECPGAH_02905 and ECPGAH_05523) or (ECPGAH_04522 and ECPGAH_04523) or (ECPGAH_04522 and ECPGAH_04524) or (ECPGAH_04523 and ECPGAH_05344) or (ECPGAH_05417 and ECPGAH_05418) or (ECPGAH_02905 and ECPGAH_05276 and ECPGAH_05418) or (ECPGAH_02905 and ECPGAH_05416 and ECPGAH_05522) or (ECPGAH_02905 and ECPGAH_05416 and ECPGAH_05523) or (ECPGAH_04522 and ECPGAH_04523 and ECPGAH_04524) or (ECPGAH_04522 and ECPGAH_04523 and ECPGAH_05344) or (ECPGAH_04523 and ECPGAH_04524 and ECPGAH_05342).
- ATP [cytosol] + H2O [cytosol] + KDO(2)-lipid IV(A) [cytosol] => ADP [cytosol] + H+ [cytosol] + KDO(2)-lipid IV(A) [periplasm] + Phosphate [cytosol]. KDO(2)-lipid IV A transport via ABC system (periplasm), encoded by ECPGAH_02805 or ECPGAH_05115.
- H+ [periplasm] + Lactose [cytosol] => H+ [cytosol] + Lactose [periplasm]. Lactose transport via proton aniport (periplasm), encoded by ECPGAH_00427 or ECPGAH_00595.
- L-Cysteate [periplasm] + ATP [cytosol] + H2O [cytosol] => L-Cysteate [cytosol] + ADP [cytosol] + H+ [cytosol] + Phosphate [cytosol]. L-cysteate transport via ABC system (periplasm), encoded by ECPGAH_05417 and ECPGAH_05418.
- ATP [cytosol] + H2O [cytosol] + L-Leucine [periplasm] => ADP [cytosol] + H+ [cytosol] + L-Leucine [cytosol] + Phosphate [cytosol]. L-leucine transport via ABC system (periplasm), encoded by ECPGAH_02554 or (ECPGAH_01590 and ECPGAH_01843 and ECPGAH_03025 and ECPGAH_03176) or (ECPGAH_01590 and ECPGAH_03022 and ECPGAH_03024 and ECPGAH_03025) or (ECPGAH_03022 and ECPGAH_03024 and ECPGAH_03025 and ECPGAH_03027) or (ECPGAH_04242 and ECPGAH_04243 and ECPGAH_04244 and ECPGAH_04245) or (ECPGAH_01590 and ECPGAH_03022 and ECPGAH_03024 and ECPGAH_03025 and ECPGAH_03176) or (ECPGAH_01590 and ECPGAH_03022 and ECPGAH_03024 and ECPGAH_03025 and ECPGAH_04050) or (ECPGAH_01842 and ECPGAH_01843 and ECPGAH_01844 and ECPGAH_01845 and ECPGAH_04720) or (ECPGAH_03022 and ECPGAH_03023 and ECPGAH_03024 and ECPGAH_03025 and ECPGAH_03176).
- ATP [cytosol] + H2O [cytosol] + Maltohexaose [periplasm] => ADP [cytosol] + H+ [cytosol] + Maltohexaose [cytosol] + Phosphate [cytosol]. Maltohexaose transport via ABC system (periplasm), encoded by ECPGAH_04963 or (ECPGAH_03608 and ECPGAH_04963).
- ATP [cytosol] + H2O [cytosol] + Maltose [periplasm] => ADP [cytosol] + H+ [cytosol] + Maltose [cytosol] + Phosphate [cytosol]. Maltose transport via ABC system (periplasm) (EC 3.6.3.19), encoded by ECPGAH_04963 or (ECPGAH_03608 and ECPGAH_04963).
- Maltose [periplasm] + Phosphoenolpyruvate [cytosol] => Maltose 6'-phosphate [cytosol] + Pyruvate [cytosol]. Maltose transport via PEP:Pyr PTS (periplasm), encoded by ECPGAH_00875 or ECPGAH_01742.
- 2 H+ [periplasm] + L-Malate [periplasm] => 2 H+ [cytosol] + L-Malate [cytosol]. Malate transport via proton symport (2 H) (periplasm), encoded by ECPGAH_05529.
- D-Mannose [periplasm] + Phosphoenolpyruvate [cytosol] => D-Mannose 6-phosphate [cytosol] + Pyruvate [cytosol]. D-mannose transport via PEP:Pyr PTS (periplasm), encoded by ECPGAH_00875 or ECPGAH_01742.
- H+ [periplasm] + Melibiose [cytosol] => H+ [cytosol] + Melibiose [periplasm]. Melibiose transport in via antiport (periplasm), encoded by ECPGAH_00427 or ECPGAH_00595.
- Methanol [periplasm] <=> Methanol [cytosol]. Methanol reversible transport via diffusion (periplasm), spontaneous (no gene).
- ATP [cytosol] + H2O [cytosol] + D-Methionine [periplasm] => ADP [cytosol] + H+ [cytosol] + D-Methionine [cytosol] + Phosphate [cytosol]. D-methionine transport via ABC system (periplasm), encoded by ECPGAH_02651 or (ECPGAH_02651 and ECPGAH_02652) or (ECPGAH_02651 and ECPGAH_02653) or (ECPGAH_02651 and ECPGAH_02652 and ECPGAH_02653).
- ATP [cytosol] + H2O [cytosol] + L-Methionine [periplasm] => ADP [cytosol] + H+ [cytosol] + L-Methionine [cytosol] + Phosphate [cytosol]. L-methionine transport via ABC system (periplasm), encoded by ECPGAH_02651 or (ECPGAH_02651 and ECPGAH_02652) or (ECPGAH_02651 and ECPGAH_02653) or (ECPGAH_02651 and ECPGAH_02652 and ECPGAH_02653) or (ECPGAH_04242 and ECPGAH_04243 and ECPGAH_04244 and ECPGAH_04245).